Transport, lipid particle in Yarrowia lipolytica CLIB122
Subsystem of BOFsensitivity_Yl (jdtibochab/sensitivityAnalysis), a genome-scale metabolic model of Yarrowia lipolytica CLIB122. It holds 28 reactions.

- Ergosterol [cytosol] <=> Ergosterol [lysosome]. ergosterol transport, no gene assigned.
- H+ [cytosol] <=> H+ [lysosome]. H+ diffusion, no gene assigned.
- CoA [cytosol] <=> CoA [lysosome]. coenzyme A: cytoplasm to LP, no gene assigned.
- Hexadecanoate (n-C16:0) [cytosol] <=> Hexadecanoate (n-C16:0) [lysosome]. hexadecanoate (n-C16:0) transport, cytoplasm-lipid particle, no gene assigned.
- Hexadecenoate (n-C16:1) [cytosol] <=> Hexadecenoate (n-C16:1) [lysosome]. hexadecenoate (n-C16:1) transport, cytoplasm-lipid particle, no gene assigned.
- Octadecanoate (n-C18:0) [cytosol] <=> Octadecanoate (n-C18:0) [lysosome]. octadecanoate (n-C18:0) transport, cytoplasm-lipid particle, no gene assigned.
- Octadecenoate (n-C18:1) [cytosol] <=> Octadecenoate (n-C18:1) [lysosome]. octadecenoate (n-C18:1) transport, cytoplasm-lipid particle, no gene assigned.
- Dodecanoyl-CoA (n-C12:0CoA) [cytosol] <=> Dodecanoyl-CoA (n-C12:0CoA) [lysosome]. lauroyl-CoA transport, cytoplasm-lipid particle, no gene assigned.
- Tetradecanoyl-CoA (n-C14:0CoA) [cytosol] <=> Tetradecanoyl-CoA (n-C14:0CoA) [lysosome]. myristoyl-CoA transport, cytoplasm-lipid particle, no gene assigned.
- Palmitoyl-CoA (n-C16:0CoA) [cytosol] <=> Palmitoyl-CoA (n-C16:0CoA) [lysosome]. palmitoyl-CoA transport, cytoplasm-lipid particle, no gene assigned.
- palmitoleoyl-CoA [cytosol] <=> palmitoleoyl-CoA [lysosome]. palmitoleoyl-CoA transport, cytoplasm-lipid particle, no gene assigned.
- Stearoyl-CoA (n-C18:0CoA) [cytosol] <=> Stearoyl-CoA (n-C18:0CoA) [lysosome]. stearoyl-CoA transport, cytoplasm-lipid particle, no gene assigned.
- (9Z)-octadecenoyl-coa [cytosol] <=> (9Z)-octadecenoyl-coa [lysosome]. oleoyl-CoA transport, cytoplasm-lipid particle, no gene assigned.
- Glycerol 3-phosphate [cytosol] <=> Glycerol 3-phosphate [lysosome]. glycerol 3-phosphate transport, cytoplasm-lipid particle, no gene assigned.
- Dihydroxyacetone phosphate [cytosol] <=> Dihydroxyacetone phosphate [lysosome]. dihydroxyacetone phosphate transport, cytoplasm-lipid particle, no gene assigned.
- NADPH [cytosol] <=> NADPH [lysosome]. NADPH transport, cytoplasm-lipid particle, no gene assigned.
- NADP+ [cytosol] <=> NADP+ [lysosome]. NADP(+) transport, cytoplasm-lipid particle, no gene assigned.
- ATP [cytosol] <=> ATP [lysosome]. ATP transport, cytoplasm-lipid particle, no gene assigned.
- AMP [cytosol] <=> AMP [lysosome]. AMP transport, cytoplasm-lipid particle, no gene assigned.
- Diphosphate [cytosol] <=> Diphosphate [lysosome]. diphosphate transport, cytoplasm-lipid particle, no gene assigned.
- H2O [cytosol] <=> H2O [lysosome]. H2O transport, cytoplasm-lipid particle, no gene assigned.
- Glycerol [lysosome] <=> Glycerol [cytosol]. glycerol transport, lipid particle-cytoplasm, no gene assigned.
- docosanoyl-CoA [lysosome] <=> docosanoyl-CoA [cytosol]. docosanoyl-CoA transport, lipid particle-cytoplasm, no gene assigned.
- Lgnccoa c [lysosome] <=> Lgnccoa c [cytosol]. tetracosanoyl-CoA transport, lipid particle-cytoplasm, no gene assigned.
- Hexacosanoyl CoA n C260CoA [lysosome] <=> Hexacosanoyl CoA n C260CoA [cytosol]. hexacosanoyl-CoA transport, lipid particle-cytoplasm, no gene assigned.
- diglyceride_ActiveX VT [cytosol] <=> diglyceride_ActiveX VT [lysosome]. diglyceride transport, cytoplasm-lipid particle, no gene assigned.
- Lnlccoa c [cytosol] <=> Lnlccoa c [lysosome]. linoleoyl-CoA transport, cytoplasm-lipid particle, no gene assigned.
- Octadecadienoate n C182 [cytosol] <=> Octadecadienoate n C182 [lysosome]. octadecenoate (n-C18:1) transport, no gene assigned.